A KEGG organism pathway
Organism: Ferribacterium limneticum (Prokaryotes > Bacteria > Betaproteobacteria > Ferribacterium) (part 2 of 3)
Genes are placed on KEGG's reference pathway by orthology. The organism may not use every step.

Reaction sequence 16 (genes listed for only part of it):
(1) D-Glyceraldehyde 3-phosphate + Pyruvate <=> 1-Deoxy-D-xylulose 5-phosphate. Pyruvate + D-Glyceraldehyde 3-phosphate <=> 1-Deoxy-D-xylulose 5-phosphate + CO2 (R05636, EC 2.2.1.7). Catalysed by 1-deoxy-D-xylulose-5-phosphate synthase: dxs (KI610_07755).
(2) 1-Deoxy-D-xylulose 5-phosphate <=> 2-C-Methyl-D-erythritol 4-phosphate. 2-C-Methyl-D-erythritol 4-phosphate + NADP+ <=> 1-Deoxy-D-xylulose 5-phosphate + NADPH + H+ (R05688, EC 1.1.1.267). Catalysed by 1-deoxy-D-xylulose-5-phosphate reductoisomerase: ispC (KI610_12635).
(3) 2-C-Methyl-D-erythritol 4-phosphate <=> 4-(Cytidine 5'-diphospho)-2-C-methyl-D-erythritol. 2-C-Methyl-D-erythritol 4-phosphate + CTP <=> 4-(Cytidine 5'-diphospho)-2-C-methyl-D-erythritol + Diphosphate (R05633, EC 2.7.7.60). Catalysed by 2-C-methyl-D-erythritol 4-phosphate cytidylyltransferase: ispD (KI610_11355).
(4) 4-(Cytidine 5'-diphospho)-2-C-methyl-D-erythritol <=> 2-Phospho-4-(cytidine 5'-diphospho)-2-C-methyl-D-erythritol. 4-(Cytidine 5'-diphospho)-2-C-methyl-D-erythritol + ATP <=> 2-Phospho-4-(cytidine 5'-diphospho)-2-C-methyl-D-erythritol + ADP (R05634, EC 2.7.1.148). Catalysed by 4-diphosphocytidyl-2-C-methyl-D-erythritol kinase: ispE (KI610_17720).
(5) 2-Phospho-4-(cytidine 5'-diphospho)-2-C-methyl-D-erythritol <=> 2-C-Methyl-D-erythritol 2,4-cyclodiphosphate. 2-Phospho-4-(cytidine 5'-diphospho)-2-C-methyl-D-erythritol <=> 2-C-Methyl-D-erythritol 2,4-cyclodiphosphate + CMP (R05637, EC 4.6.1.12). Catalysed by 2-C-methyl-D-erythritol 2,4-cyclodiphosphate synthase: ispF (KI610_11360).
(6) 2-C-Methyl-D-erythritol 2,4-cyclodiphosphate <=> 1-Hydroxy-2-methyl-2-butenyl 4-diphosphate. 2-C-Methyl-D-erythritol 2,4-cyclodiphosphate + 2 Reduced ferredoxin <=> 1-Hydroxy-2-methyl-2-butenyl 4-diphosphate + H2O + 2 Oxidized ferredoxin (R08689, EC 1.17.7.1). Catalysed by (E)-4-hydroxy-3-methylbut-2-enyl-diphosphate synthase: ispG (KI610_08185). Alternatively: 1-Hydroxy-2-methyl-2-butenyl 4-diphosphate + H2O + Oxidized flavodoxin <=> 2-C-Methyl-D-erythritol 2,4-cyclodiphosphate + Reduced flavodoxin (R10859, EC 1.17.7.3). Catalysed by (E)-4-hydroxy-3-methylbut-2-enyl-diphosphate synthase: ispG.
(7) 1-Hydroxy-2-methyl-2-butenyl 4-diphosphate <=> Isopentenyl diphosphate. 1-Hydroxy-2-methyl-2-butenyl 4-diphosphate + 2 Reduced ferredoxin + 2 H+ <=> Isopentenyl diphosphate + 2 Oxidized ferredoxin + H2O (R05884, EC 1.17.7.4). Catalysed by 4-hydroxy-3-methylbut-2-en-1-yl diphosphate reductase: ispH (KI610_07840).
(8) Isopentenyl diphosphate <=> Dimethylallyl diphosphate. Reaction R01123. No gene is listed for this step.

Reaction sequence 17 (genes listed for only part of it):
(1) L-Aspartate <=> 4-Phospho-L-aspartate. Reaction R00480 (KI610_10185), as in step 1 of reaction sequence 10.
(2) 4-Phospho-L-aspartate <=> L-Aspartate 4-semialdehyde. Reaction R02291 (asd), as in step 2 of reaction sequence 10.
(3) L-Aspartate 4-semialdehyde <=> (2S,4S)-4-Hydroxy-2,3,4,5-tetrahydrodipicolinate. L-Aspartate 4-semialdehyde + Pyruvate <=> (2S,4S)-4-Hydroxy-2,3,4,5-tetrahydrodipicolinate + H2O (R10147, EC 4.3.3.7). Catalysed by 4-hydroxy-tetrahydrodipicolinate synthase: dapA (KI610_04455).
(4) (2S,4S)-4-Hydroxy-2,3,4,5-tetrahydrodipicolinate <=> 2,3,4,5-Tetrahydrodipicolinate. 2,3,4,5-Tetrahydrodipicolinate + NAD+ + H2O <=> (2S,4S)-4-Hydroxy-2,3,4,5-tetrahydrodipicolinate + NADH + H+ (R04198, EC 1.17.1.8). Catalysed by 4-hydroxy-tetrahydrodipicolinate reductase: dapB (KI610_04905). Alternatively: 2,3,4,5-Tetrahydrodipicolinate + NADP+ + H2O <=> (2S,4S)-4-Hydroxy-2,3,4,5-tetrahydrodipicolinate + NADPH + H+ (R04199, EC 1.17.1.8). Catalysed by 4-hydroxy-tetrahydrodipicolinate reductase: dapB.
(5) 2,3,4,5-Tetrahydrodipicolinate <=> LL-2,6-Diaminoheptanedioate. Reaction R07613. No gene is listed for this step.
(6) LL-2,6-Diaminoheptanedioate <=> meso-2,6-Diaminoheptanedioate (R02735, EC 5.1.1.7). Catalysed by diaminopimelate epimerase: dapF (KI610_01030).
(7) meso-2,6-Diaminoheptanedioate <=> L-Lysine. meso-2,6-Diaminoheptanedioate <=> L-Lysine + CO2 (R00451, EC 4.1.1.20). Catalysed by diaminopimelate decarboxylase: lysA (KI610_01105), KI610_10635.

Reaction sequence 18 (genes listed for only part of it):
(1) Chorismate <=> Isochorismate (R01717, EC 5.4.4.2). Catalysed by menaquinone-specific isochorismate synthase: KI610_14770.
(2) Isochorismate <=> 2-Succinyl-5-enolpyruvyl-6-hydroxy-3-cyclohexene-1-carboxylate. Isochorismate + 2-Oxoglutarate <=> 2-Succinyl-5-enolpyruvyl-6-hydroxy-3-cyclohexene-1-carboxylate + CO2 (R08165, EC 2.2.1.9). Catalysed by 2-succinyl-5-enolpyruvyl-6-hydroxy-3-cyclohexene-1-carboxylate synthase: menD (KI610_11045).
(3) 2-Succinyl-5-enolpyruvyl-6-hydroxy-3-cyclohexene-1-carboxylate <=> (1R,6R)-6-Hydroxy-2-succinylcyclohexa-2,4-diene-1-carboxylate. Reaction R08166. No gene is listed for this step.
(4) (1R,6R)-6-Hydroxy-2-succinylcyclohexa-2,4-diene-1-carboxylate <=> 2-Succinylbenzoate. 2-Succinylbenzoate + H2O <=> (1R,6R)-6-Hydroxy-2-succinylcyclohexa-2,4-diene-1-carboxylate (R04031, EC 4.2.1.113). Catalysed by o-succinylbenzoate synthase: menC (KI610_14420).
(5) 2-Succinylbenzoate <=> 2-Succinylbenzoyl-CoA. ATP + 2-Succinylbenzoate + CoA <=> AMP + Diphosphate + 2-Succinylbenzoyl-CoA (R04030, EC 6.2.1.26). Catalysed by o-succinylbenzoate---CoA ligase: KI610_14765.
(6) 2-Succinylbenzoyl-CoA <=> 1,4-Dihydroxy-2-naphthoyl-CoA. 2-Succinylbenzoyl-CoA <=> 1,4-Dihydroxy-2-naphthoyl-CoA + H2O (R07263, EC 4.1.3.36). Catalysed by naphthoate synthase: menB (KI610_14415).
(7) 1,4-Dihydroxy-2-naphthoyl-CoA <=> 1,4-Dihydroxy-2-naphthoate. Reaction R07262. No gene is listed for this step.
(8) 1,4-Dihydroxy-2-naphthoate + all-trans-Polyprenyl diphosphate <=> Demethylmenaquinol. all-trans-Polyprenyl diphosphate + 1,4-Dihydroxy-2-naphthoate <=> Demethylmenaquinol + Diphosphate + CO2 (R10757, EC 2.5.1.74). Catalysed by 1,4-dihydroxy-2-naphthoate polyprenyltransferase: KI610_17400.
(9) Demethylmenaquinol <=> Menaquinol. Demethylmenaquinol + S-Adenosyl-L-methionine <=> Menaquinol + S-Adenosyl-L-homocysteine (R09736, EC 2.1.1.163). Catalysed by demethylmenaquinone methyltransferase / 2-methoxy-6-polyprenyl-1,4-benzoquinol methylase: ubiE.

Reaction sequence 19 (genes listed for only part of it):
(1) Ammonia <=> L-Glutamine. ATP + L-Glutamate + Ammonia <=> ADP + Orthophosphate + L-Glutamine (R00253, EC 6.3.1.2). Catalysed by glutamine synthetase: glnA (KI610_17980).
(2) L-Glutamine <=> Carbamoyl phosphate. 2 ATP + L-Glutamine + HCO3- + H2O <=> 2 ADP + Orthophosphate + L-Glutamate + Carbamoyl phosphate (R00575, EC 6.3.5.5). Catalysed by carbamoyl-phosphate synthase large subunit: carB (KI610_04920); carbamoyl-phosphate synthase small subunit: carA (KI610_04915).
(3) Carbamoyl phosphate <=> L-Citrulline. Carbamoyl phosphate + L-Ornithine <=> Orthophosphate + L-Citrulline (R01398, EC 2.1.3.3). Catalysed by ornithine carbamoyltransferase: argF (KI610_07895).
(4) L-Citrulline <=> N-(L-Arginino)succinate. ATP + L-Citrulline + L-Aspartate <=> AMP + Diphosphate + N-(L-Arginino)succinate (R01954, EC 6.3.4.5). Catalysed by argininosuccinate synthase: KI610_07900.
(5) N-(L-Arginino)succinate <=> L-Arginine. N-(L-Arginino)succinate <=> Fumarate + L-Arginine (R01086, EC 4.3.2.1). Catalysed by argininosuccinate lyase: argH (KI610_17500).
(6) L-Arginine <=> CO2 + Ammonia. Reaction R13308. No gene is listed for this step.

Reaction sequence 20 (genes listed for only part of it):
(1) L-Valine <=> 3-Methyl-2-oxobutanoic acid. Reaction R01214 (KI610_06545), as in step 5 of reaction sequence 1.
(2) 3-Methyl-2-oxobutanoic acid <=> 2-Dehydropantoate. 5,10-Methylenetetrahydrofolate + 3-Methyl-2-oxobutanoic acid + H2O <=> Tetrahydrofolate + 2-Dehydropantoate (R01226, EC 2.1.2.11). Catalysed by 3-methyl-2-oxobutanoate hydroxymethyltransferase: panB (KI610_07055).
(3) 2-Dehydropantoate <=> (R)-Pantoate. Reaction R02472. No gene is listed for this step.
(4) New starting compound: L-Aspartate <=> beta-Alanine. L-Aspartate <=> beta-Alanine + CO2 (R00489, EC 4.1.1.11). Catalysed by aspartate 1-decarboxylase: KI610_07045.
(5) (R)-Pantoate + beta-Alanine <=> Pantothenate. ATP + (R)-Pantoate + beta-Alanine <=> AMP + Diphosphate + Pantothenate (R02473, EC 6.3.2.1). Catalysed by pantoate--beta-alanine ligase: panC (KI610_07050).

Reaction sequence 21 (genes listed for only part of it):
(1) Dimethylallyl diphosphate + Isopentenyl diphosphate <=> Geranyl diphosphate. Dimethylallyl diphosphate + Isopentenyl diphosphate <=> Diphosphate + Geranyl diphosphate (R01658, EC 2.5.1.1). Catalysed by farnesyl diphosphate synthase: KI610_07760.
(2) Geranyl diphosphate + Isopentenyl diphosphate <=> trans,trans-Farnesyl diphosphate. Geranyl diphosphate + Isopentenyl diphosphate <=> Diphosphate + trans,trans-Farnesyl diphosphate (R02003, EC 2.5.1.10). Catalysed by farnesyl diphosphate synthase: KI610_07760.
(3) trans,trans-Farnesyl diphosphate + Isopentenyl diphosphate <=> Geranylgeranyl diphosphate. Reaction R02061. No gene is listed for this step.

Further reactions:
* 3-Oxo-OPC8-CoA <=> OPC6-CoA. OPC6-CoA + Acetyl-CoA <=> CoA + 3-Oxo-OPC8-CoA (R07891, EC 2.3.1.16). Catalysed by acetyl-CoA acyltransferase: KI610_09260.
* 3-Oxo-OPC6-CoA <=> OPC4-CoA. OPC4-CoA + Acetyl-CoA <=> CoA + 3-Oxo-OPC6-CoA (R07895, EC 2.3.1.16). Catalysed by acetyl-CoA acyltransferase: KI610_09260.
* 3-Oxo-OPC4-CoA <=> (+)-7-Isojasmonic acid CoA. (+)-7-Isojasmonic acid CoA + Acetyl-CoA <=> CoA + 3-Oxo-OPC4-CoA (R07899, EC 2.3.1.16). Catalysed by acetyl-CoA acyltransferase: KI610_09260.
* Geranylgeranyl diphosphate <=> Prephytoene diphosphate. 2 Geranylgeranyl diphosphate <=> Diphosphate + Prephytoene diphosphate (R02065, EC 2.5.1.32). Catalysed by 15-cis-phytoene synthase: hpnD (KI610_10055).
* Prephytoene diphosphate <=> 15-cis-Phytoene. Prephytoene diphosphate <=> Diphosphate + 15-cis-Phytoene (R04218, EC 2.5.1.32). Catalysed by 15-cis-phytoene synthase: hpnD.
* Acetyl-CoA <=> Acetoacetyl-CoA. 2 Acetyl-CoA <=> CoA + Acetoacetyl-CoA (R00238, EC 2.3.1.16, 2.3.1.9). Catalysed by acetyl-CoA C-acetyltransferase: KI610_00555, KI610_07945, KI610_09240; acetyl-CoA acyltransferase: KI610_09260.
* trans-Anhydromevalonate 5-phosphate <=> Isopentenyl phosphate. trans-Anhydromevalonate 5-phosphate <=> Isopentenyl phosphate + CO2 (R12895, EC 4.1.1.126). Catalysed by flavin prenyltransferase: KI610_00460.
* D-Ribulose 1,5-bisphosphate <=> 2-Phosphoglycolate + 3-Phospho-D-glycerate. D-Ribulose 1,5-bisphosphate + Oxygen <=> 3-Phospho-D-glycerate + 2-Phosphoglycolate (R03140, EC 4.1.1.39). Catalysed by ribulose-bisphosphate carboxylase large chain: KI610_02335.
* 2-Phosphoglycolate <=> Glycolate. 2-Phosphoglycolate + H2O <=> Glycolate + Orthophosphate (R01334, EC 3.1.3.18). Catalysed by phosphoglycolate phosphatase: KI610_03060, KI610_11525.
* Glycolate + Oxygen <=> Glyoxylate + Hydrogen peroxide (R00475, EC 1.1.3.15). Catalysed by glycolate dehydrogenase FAD-linked subunit: KI610_06440; glycolate dehydrogenase FAD-binding subunit: glcE (KI610_06445); glycolate dehydrogenase iron-sulfur subunit: glcF (KI610_06450).
* Glycine <=> L-Serine. 5,10-Methylenetetrahydrofolate + Glycine + H2O <=> Tetrahydrofolate + L-Serine (R00945, EC 2.1.2.1). Catalysed by glycine hydroxymethyltransferase: KI610_16730.
* Hydroxypyruvate <=> D-Glycerate. D-Glycerate + NAD+ <=> Hydroxypyruvate + NADH + H+ (R01388, EC 1.1.1.29). Catalysed by glycerate dehydrogenase: KI610_06195.
* Glycine <=> Ammonia. Glycine + Tetrahydrofolate + NAD+ <=> 5,10-Methylenetetrahydrofolate + Ammonia + CO2 + NADH + H+ (R01221, EC 1.4.1.27). Catalysed by glycine cleavage system P protein (glycine dehydrogenase): gcvP (KI610_10480); dihydrolipoyl dehydrogenase: lpdA (KI610_02150), lpdA (KI610_15010); glycine cleavage system T protein (aminomethyltransferase): gcvT (KI610_10490); glycine cleavage system H protein: KI610_00315, gcvH (KI610_10485).
* D-Fructose 6-phosphate <=> D-Mannose 6-phosphate. D-Mannose 6-phosphate <=> D-Fructose 6-phosphate (R00772, EC 5.3.1.8). Catalysed by mannose-1-phosphate guanylyltransferase / mannose-6-phosphate isomerase: KI610_10435.
* D-Mannose 6-phosphate <=> D-Mannose 1-phosphate (R01818, EC 5.4.2.8). Catalysed by phosphomannomutase / phosphoglucomutase: KI610_06520.
* D-Mannose 1-phosphate <=> GDP-mannose. GTP + D-Mannose 1-phosphate <=> Diphosphate + GDP-mannose (R00885, EC 2.7.7.13). Catalysed by mannose-1-phosphate guanylyltransferase: KI610_10445; mannose-1-phosphate guanylyltransferase / mannose-6-phosphate isomerase: KI610_10435.
* Anthraniloyl-CoA <=> 2-Methylquinolin-4-ol. Anthraniloyl-CoA + 2 Malonyl-CoA <=> 2-Methylquinolin-4-ol + 3 CO2 + 3 CoA (R12049, EC 2.3.1.-). Catalysed by acyl carrier protein: KI610_10000, KI610_10955, KI610_11210, acpP (KI610_11580), KI610_19720, KI610_19730.
* Indoleglycerol phosphate <=> Indole. Indoleglycerol phosphate <=> Indole + D-Glyceraldehyde 3-phosphate (R02340, EC 4.2.1.20). Catalysed by tryptophan synthase alpha chain: trpA; tryptophan synthase beta chain: trpB; tryptophan synthase beta chain: KI610_17630.
* L-Methionine <=> S-Adenosyl-L-methionine. Orthophosphate + Diphosphate + S-Adenosyl-L-methionine <=> ATP + L-Methionine + H2O (R00177, EC 2.5.1.6). Catalysed by S-adenosylmethionine synthetase: metK (KI610_01010).
* Prephenate <=> L-Arogenate. Oxaloacetate + L-Arogenate <=> L-Aspartate + Prephenate (R01731, EC 2.6.1.57). Catalysed by aromatic-amino-acid transaminase: KI610_11500.
* Siroheme <=> 12,18-Didecarboxysiroheme. Siroheme <=> 12,18-Didecarboxysiroheme + 2 CO2 (R12000, EC 4.1.1.111). Catalysed by siroheme decarboxylase: KI610_06685, KI610_06690, KI610_06695.
* L-Arogenate <=> L-Phenylalanine. L-Arogenate <=> L-Phenylalanine + H2O + CO2 (R00691, EC 4.2.1.51). Catalysed by chorismate mutase / prephenate dehydratase: pheA.
* L-Glutamate + L-Cysteine => gamma-L-Glutamyl-L-cysteine. ATP + L-Glutamate + L-Cysteine <=> ADP + Orthophosphate + gamma-L-Glutamyl-L-cysteine (R00894, EC 6.3.2.2). Catalysed by glutamate---cysteine ligase: gshA (KI610_00055).
* trans,trans-Farnesyl diphosphate <=> di-trans,poly-cis-Undecaprenyl diphosphate. trans,trans-Farnesyl diphosphate + 8 Isopentenyl diphosphate <=> di-trans,poly-cis-Undecaprenyl diphosphate + 8 Diphosphate (R06447, EC 2.5.1.31). Catalysed by undecaprenyl diphosphate synthase: uppS (KI610_12645).
* trans,trans-Farnesyl diphosphate <=> all-trans-Octaprenyl diphosphate. trans,trans-Farnesyl diphosphate + 5 Isopentenyl diphosphate <=> all-trans-Octaprenyl diphosphate + 5 Diphosphate (R09248, EC 2.5.1.90). Catalysed by octaprenyl-diphosphate synthase: ispB (KI610_05700).
* S-Farnesyl protein <=> Protein C-terminal S-farnesyl-L-cysteine. S-Farnesyl protein + H2O <=> Protein C-terminal S-farnesyl-L-cysteine + Peptide (R09845, EC 3.4.24.84). Catalysed by STE24 endopeptidase: KI610_08100.
* Acyl-carrier protein + Malonyl-CoA <=> Malonyl-[acyl-carrier protein]. Malonyl-CoA + Acyl-carrier protein <=> CoA + Malonyl-[acyl-carrier protein] (R01626, EC 2.3.1.39). Catalysed by [acyl-carrier-protein] S-malonyltransferase: fabD (KI610_11570), mdcH (KI610_18945).
* Acetyl-CoA <=> Malonyl-CoA. ATP + Acetyl-CoA + HCO3- <=> ADP + Orthophosphate + Malonyl-CoA (R00742, EC 6.4.1.2). Catalysed by acetyl-CoA carboxylase, biotin carboxylase subunit: accC (KI610_18585); acetyl-CoA carboxylase carboxyl transferase subunit alpha: KI610_04445; acetyl-CoA carboxylase carboxyl transferase subunit beta: accD (KI610_04660); acetyl-CoA carboxylase biotin carboxyl carrier protein: KI610_18590.
* Acetate <=> Acetyl-CoA. ATP + Acetate + CoA <=> AMP + Diphosphate + Acetyl-CoA (R00235, EC 6.2.1.1). Catalysed by acetyl-CoA synthetase: acsA (KI610_10005), acs (KI610_14360).
* Propanoyl-CoA + Acetyl-CoA <=> 2-Methylacetoacetyl-CoA. Propanoyl-CoA + Acetyl-CoA <=> CoA + 2-Methylacetoacetyl-CoA (R00927, EC 2.3.1.16). Catalysed by acetyl-CoA acyltransferase: KI610_09260.
* Acetaldehyde <=> Acetate. Acetaldehyde + NADP+ + H2O <=> Acetate + NADPH + H+ (R00711, EC 1.2.1.-). Catalysed by aldehyde dehydrogenase: KI610_05235.
* Malonyl-CoA <=> Dodecanoyl-[acyl-carrier protein]. Malonyl-CoA + Acetyl-CoA <=> Dodecanoyl-[acyl-carrier protein] (R11671). Catalysed by 3-oxoacyl-[acyl-carrier protein] reductase: fabG (KI610_11575), fabG (KI610_19810); enoyl-[acyl-carrier protein] reductase I: fabI (KI610_05080), fabI (KI610_11750), fabI (KI610_13405); [acyl-carrier-protein] S-malonyltransferase: fabD, mdcH.
* Pyruvate <=> Phosphoenolpyruvate. ATP + Pyruvate + H2O <=> AMP + Phosphoenolpyruvate + Orthophosphate (R00199, EC 2.7.9.2). Catalysed by pyruvate, water dikinase: ppsA (KI610_12545).
* Pyruvate <=> Phosphoenolpyruvate. ATP + Pyruvate <=> ADP + Phosphoenolpyruvate (R00200, EC 2.7.1.40). Catalysed by pyruvate kinase: pyk (KI610_02450).
* Pyruvate <=> Acetyl-CoA. Pyruvate + CoA + NAD+ <=> Acetyl-CoA + CO2 + NADH + H+ (R00209, EC 1.2.1.104). Catalysed by pyruvate dehydrogenase E1 component: aceE (KI610_02160); dihydrolipoyl dehydrogenase: lpdA; pyruvate dehydrogenase E2 component (dihydrolipoyllysine-residue acetyltransferase): aceF (KI610_02155).
* Pyruvate <=> Acetyl-CoA. 2 Reduced ferredoxin + Acetyl-CoA + CO2 + 2 H+ <=> 2 Oxidized ferredoxin + Pyruvate + CoA (R01196, EC 1.2.7.1). Catalysed by pyruvate-ferredoxin/flavodoxin oxidoreductase: nifJ (KI610_14900).
* Oxaloacetate <=> Phosphoenolpyruvate. GTP + Oxaloacetate <=> GDP + Phosphoenolpyruvate + CO2 (R00431, EC 4.1.1.32). Catalysed by phosphoenolpyruvate carboxykinase (GTP): KI610_06160.
* Oxaloacetate <=> Phosphoenolpyruvate. ITP + Oxaloacetate <=> IDP + Phosphoenolpyruvate + CO2 (R00726, EC 4.1.1.32). Catalysed by phosphoenolpyruvate carboxykinase (GTP): KI610_06160.
* 4-Coumarate <=> 4-Hydroxystyrene. 4-Coumarate <=> 4-Hydroxystyrene + CO2 (R02952, EC 4.1.1.102). Catalysed by flavin prenyltransferase: KI610_00460.
* Sinapyl alcohol <=> Syringyl lignin (R03919, EC 1.11.1.21). Catalysed by catalase-peroxidase: katG (KI610_07020).
* (S)-4-Hydroxymandelate <=> 4-Hydroxyphenylglyoxylate. (S)-4-Hydroxymandelate + Oxygen <=> 4-Hydroxyphenylglyoxylate + Hydrogen peroxide (R06633, EC 1.1.3.46). Catalysed by 4-hydroxymandelate oxidase: KI610_05585.
* L-Tyrosine <=> 3-(4-Hydroxyphenyl)pyruvate. L-Tyrosine + 2-Oxoglutarate <=> 3-(4-Hydroxyphenyl)pyruvate + L-Glutamate (R00734, EC 2.6.1.57, 2.6.1.9). Catalysed by histidinol-phosphate aminotransferase: KI610_03565, KI610_15990; aromatic-amino-acid transaminase: KI610_11500.
* Coniferyl alcohol <=> Guaiacyl lignin (R02596, EC 1.11.1.21). Catalysed by catalase-peroxidase: katG.
* 4-Coumaryl alcohol <=> p-Hydroxyphenyl lignin (R04007, EC 1.11.1.21). Catalysed by catalase-peroxidase: katG.
* Dimethylallyl diphosphate <=> tRNA containing 6-isopentenyladenosine. Dimethylallyl diphosphate + tRNA adenine <=> Diphosphate + tRNA containing 6-isopentenyladenosine (R01122, EC 2.5.1.75). Catalysed by tRNA dimethylallyltransferase: miaA (KI610_07130).
* Dimethylallyl diphosphate <=> 1-Hydroxy-2-methyl-2-butenyl 4-diphosphate. Dimethylallyl diphosphate + 2 Oxidized ferredoxin + H2O <=> 1-Hydroxy-2-methyl-2-butenyl 4-diphosphate + 2 Reduced ferredoxin + 2 H+ (R08210, EC 1.17.7.4). Catalysed by 4-hydroxy-3-methylbut-2-en-1-yl diphosphate reductase: ispH.
* Menaquinone <=> Menaquinol. Menaquinone + H+ + NADH <=> Menaquinol + NAD+ (R02964, EC 1.6.5.2). Catalysed by NAD(P)H dehydrogenase (quinone): KI610_08610; NAD(P)H dehydrogenase (quinone): wrbA (KI610_07715), wrbA (KI610_13235); NAD(P)H dehydrogenase (quinone): KI610_16220, KI610_19250.
* Phylloquinol <=> Phylloquinone. Phylloquinone + NADH + H+ <=> Phylloquinol + NAD+ (R03816, EC 1.6.5.2). Catalysed by NAD(P)H dehydrogenase (quinone): KI610_08610; NAD(P)H dehydrogenase (quinone): wrbA; NAD(P)H dehydrogenase (quinone): KI610_16220, KI610_19250.
* L-Valine <=> 3-Methyl-2-oxobutanoic acid. L-Valine + Pyruvate <=> 3-Methyl-2-oxobutanoic acid + L-Alanine (R01215, EC 2.6.1.66). Catalysed by alanine-synthesizing transaminase: KI610_10870.
* 2-Oxoglutarate <=> Succinyl-CoA. 2-Oxoglutarate + CoA + NAD+ <=> Succinyl-CoA + CO2 + NADH + H+ (R08549, EC 1.2.1.105). Catalysed by 2-oxoglutarate dehydrogenase E1 component: KI610_15020; dihydrolipoyl dehydrogenase: lpdA; 2-oxoglutarate dehydrogenase E2 component (dihydrolipoamide succinyltransferase): odhB (KI610_15015).
* L-Glutamate <=> 2-Oxoglutarate. 2 L-Glutamate + NADP+ <=> L-Glutamine + 2-Oxoglutarate + NADPH + H+ (R00114, EC 1.4.1.13). Catalysed by glutamate synthase (NADPH) large chain: gltB (KI610_01160); glutamate synthase (NADPH) small chain: KI610_01165.
* L-Glutamate <=> L-Glutamyl 5-phosphate. ATP + L-Glutamate <=> ADP + L-Glutamyl 5-phosphate (R00239, EC 2.7.2.11). Catalysed by glutamate 5-kinase: KI610_03195.
* L-Glutamate <=> N-Acetyl-L-glutamate. Acetyl-CoA + L-Glutamate <=> CoA + N-Acetyl-L-glutamate (R00259, EC 2.3.1.1). Catalysed by glutamate N-acetyltransferase / amino-acid N-acetyltransferase: argJ (KI610_03035); amino-acid N-acetyltransferase: argA (KI610_02510).
* N-Acetyl-L-glutamate <=> N-Acetyl-L-glutamate 5-phosphate. ATP + N-Acetyl-L-glutamate <=> ADP + N-Acetyl-L-glutamate 5-phosphate (R02649, EC 2.7.2.8). Catalysed by acetylglutamate kinase: argB (KI610_16600).
* Uroporphyrinogen I <=> Coproporphyrinogen I. Uroporphyrinogen I <=> Coproporphyrinogen I + 4 CO2 (R04972, EC 4.1.1.37). Catalysed by uroporphyrinogen decarboxylase: hemE.
* Heme <=> Heme O. Heme + H2O + trans,trans-Farnesyl diphosphate <=> Heme O + Diphosphate (R07411, EC 2.5.1.141). Catalysed by heme o synthase: KI610_11100.
* Heme O <=> Heme A. Heme O + H2O + 2 Acceptor <=> Heme A + 2 Reduced acceptor (R07412, EC 1.17.99.9). Catalysed by heme a synthase: KI610_11095.
* 3-Phospho-D-glycerate <=> 3-Phospho-D-glyceroyl phosphate. ATP + 3-Phospho-D-glycerate <=> ADP + 3-Phospho-D-glyceroyl phosphate (R01512, EC 2.7.2.3). Catalysed by phosphoglycerate kinase: KI610_02455.
* L-Serine <=> Pyruvate. L-Serine <=> Pyruvate + Ammonia (R00220, EC 4.3.1.19). Catalysed by threonine dehydratase: ilvA (KI610_19485).
* L-Serine <=> O-Phospho-L-serine. O-Phospho-L-serine + H2O <=> L-Serine + Orthophosphate (R00582, EC 3.1.3.3). Catalysed by phosphoserine phosphatase: serB (KI610_11295); phosphoserine / homoserine phosphotransferase: thrH.
* O-Phospho-L-serine <=> 3-Phosphonooxypyruvate. O-Phospho-L-serine + 2-Oxoglutarate <=> 3-Phosphonooxypyruvate + L-Glutamate (R04173, EC 2.6.1.52). Catalysed by phosphoserine aminotransferase: serC (KI610_16000).
* L-Cystathionine <=> L-Homocysteine. L-Cystathionine + H2O <=> L-Homocysteine + Ammonia + Pyruvate (R01286, EC 4.4.1.13). Catalysed by cysteine-S-conjugate beta-lyase: KI610_19515.
* L-Homocysteine <=> L-Methionine. 5-Methyltetrahydrofolate + L-Homocysteine <=> Tetrahydrofolate + L-Methionine (R00946, EC 2.1.1.13). Catalysed by 5-methyltetrahydrofolate--homocysteine methyltransferase: metH (KI610_00225).
* 2-(2'-Methylthio)ethylmalic acid <=> 3-(2'-Methylthio)ethylmalic acid (R08620, EC 4.2.1.170). Catalysed by 3-isopropylmalate/(R)-2-methylmalate dehydratase large subunit: leuC.
* 2-Oxo-5-methylthiopentanoic acid <=> Homomethionine. 2-Oxo-5-methylthiopentanoic acid + L-Amino acid <=> Homomethionine + 2-Oxo acid (R08622, EC 2.6.1.-). Catalysed by branched-chain amino acid aminotransferase: KI610_06545.
* D-Glycerate <=> 2-Phospho-D-glycerate. D-Glycerate + ATP <=> 2-Phospho-D-glycerate + ADP (R08572, EC 2.7.1.165). Catalysed by glycerate 2-kinase: KI610_06435.
* 2-Phospho-D-glycerate <=> Phosphoenolpyruvate. 2-Phospho-D-glycerate <=> Phosphoenolpyruvate + H2O (R00658, EC 4.2.1.11). Catalysed by enolase 1/2/3: eno (KI610_11000).
* 2-Phospho-D-glycerate <=> 3-Phospho-D-glycerate (R01518, EC 5.4.2.11, 5.4.2.12). Catalysed by 2,3-bisphosphoglycerate-independent phosphoglycerate mutase: gpmI (KI610_01265); 2,3-bisphosphoglycerate-dependent phosphoglycerate mutase: KI610_16735.
* Ammonia <=> L-Glutamine. L-Glutamine + H2O <=> L-Glutamate + Ammonia (R00256, EC 3.5.1.38, 6.3.5.5). Catalysed by carbamoyl-phosphate synthase large subunit: carB; carbamoyl-phosphate synthase small subunit: carA; glutamin-(asparagin-)ase: KI610_03125.
* L-Proline <=> (S)-1-Pyrroline-5-carboxylate. L-Proline + NAD+ <=> (S)-1-Pyrroline-5-carboxylate + NADH + H+ (R01248, EC 1.5.1.2). Catalysed by pyrroline-5-carboxylate reductase: KI610_18260.

The pathway described above: Biosynthesis of secondary metabolites - Ferribacterium limneticum
KEGG pathway fle01110
